1496.2549.PATRIC.KEGGprot.bhi (csbl/cdifficile_diet_interactions): Cysteine and methionine metabolism
Organism: an organism or community that the file does not name
26 reactions and 39 genes.
The model file names no subsystems; reactions are grouped by the subsystem or pathway that their identifiers have in BiGG, VMH, KEGG or MetaCyc, so a group may be only a fragment of its pathway.
Gene identifiers with a prefix, such as cdf:CD630_18260, appear to be sequence matches in KEGG and can belong to other species.

reaction | equation | compartment | EC | gene rule | PMID
Homoserine O-Succinyltransferase | Succinyl-CoA + L-Homoserine → CoA + O-Succinyl-L-homoserine | cytosol | 2.3.1.46 | cdf:CD630_18260 | -
Acetyl-CoA:L-homoserine O-acetyltransferase | Acetyl-CoA + L-Homoserine → O-Acetyl-L-homoserine + CoA | cytosol | 2.3.1.31 | cdf:CD630_18260 | -
O-Acetyl-L-Homoserine:Hydrogen Sulfide S-(3-Amino-3-Carboxypropyl)Transferase | H2S + O-Acetyl-L-homoserine → Acetate + Homocysteine | cytosol | 2.5.1.49, 4.2.99.10 | cdf:CD630_18250 | -
ADENOSYLHOMOCYSTEINASE-RXN | S-Adenosyl-homocysteine + H2O ⇌ Homocysteine + Adenosine | cytosol | 3.3.1.1 | prg:RB151_009590 | -
5-Methyltetrahydrofolate:L-homocysteine S-methyltransferase | Homocysteine + 5-Methyltetrahydrofolate ⇌ L-Methionine + Tetrahydrofolate | cytosol | 2.1.1.13 | cdc:CD196_3388 or eel:EUBELI_01383 | -
Methionine Adenosyltransferase | H2O + ATP + L-Methionine → Phosphate + PPi + S-Adenosyl-L-methionine + H+ | cytosol | 2.5.1.6 | cdf:CD630_01300 | -
DNA (cytosine-5-)-methyltransferase | DNA cytosine + S-Adenosyl-L-methionine ⇌ DNA 5-methylcytosine + S-Adenosyl-homocysteine + H+ | cytosol | 2.1.1.37 | rto:RTO_14860 or bgx:ESN35_06080 or kan:IMCC3317_00230 or dsw:QR90_05065 | -
S-Adenosyl-L-homocysteine homocysteinylribohydrolase | H2O + S-Adenosyl-homocysteine ⇌ S-Ribosylhomocysteine + Adenine | cytosol | 3.2.2.9 | cdc:CD196_2447 | -
5'-methylthioadenosine nucleosidase | H2O + 5-Methylthioadenosine ⇌ 5-Methylthio-D-ribose + Adenine | cytosol | 3.2.2.16, 3.2.2.9 | cdc:CD196_2447 | -
S-(5-deoxy-D-ribos-5-yl)-L-homocysteine homocysteine-lyase[(4S)-4,5-dihydroxypentan-2,3-dione-forming] | S-Ribosylhomocysteine → N-(3-Oxododecanoyl)homoserine lactone + Homocysteine | cytosol | 4.4.1.21 | cdf:CD630_35980 | -
Adenosylmethionine Decarboxylase | S-Adenosyl-L-methionine + H+ → CO2 + S-Adenosylmethioninamine | cytosol | 4.1.1.50 | cdf:CD630_08890 | -
Putrescine Aminopropyltransferase | S-Adenosylmethioninamine + Putrescine ⇌ Spermidine + H+ + 5-Methylthioadenosine | cytosol | 2.5.1.16 | cdf:CD630_08900 | -
S-Adenosylmethioninamine:Spermidine 3-Aminopropyltransferase | Spermine + H+ + 5-Methylthioadenosine ⇌ Spermidine + S-Adenosylmethioninamine | cytosol | 2.5.1.16, 2.5.1.22 | cdf:CD630_08900 | -
L-Methionine methanethiol-lyase (deaminating) | H2O + L-Methionine → MTTL + NH3 + 2-Oxobutyrate | cytosol | 4.4.1.11 | cbi:CLJ_B0032 or cdf:CD630_35770 or cdc:CD196_3369 | -
2-keto-4-methylthiobutyrate transamination | 4-methylthio 2-oxobutyrate + L-Glutamate ⇌ 2-Oxoglutarate + L-Methionine | cytosol | 2.6.1.5, 2.6.1.57 | mdv:C5Q96_00430 or cdc:CD196_2223 | -
L-Cysteate:2-oxoglutarate aminotransferase | L-Cysteate + 2-Oxoglutarate ⇌ 3-Sulfopyruvate + L-Glutamate | cytosol | 2.6.1.1 | pdc:CDIF630_03092 or cdf:CD630_01070 or cdf:CD630_13390 | -
3-Sulfino-L-Alanine:2-Oxoglutarate Aminotransferase | 3-Sulfinoalanine + 2-Oxoglutarate ⇌ 3-Sulfinopyruvate + L-Glutamate | cytosol | 2.6.1.1 | pdc:CDIF630_03092 or cdf:CD630_01070 or cdf:CD630_13390 | -
L-Serine hydro-lyase (deaminating) | L-Serine ⇌ Dehydroalanine + H2O | cytosol | 4.3.1.17 | cdf:CD630_32220 | -
L-Cystine L-Cysteine-Lyase (Deaminating) | L-Cystine + H2O ⇌ Thiocysteine + NH3 + Pyruvate | cytosol | 4.4.1.1, 4.4.1.8 | cdc:CD196_2575 or cdc:CD196_2330 or cdc:CD196_1806 or fpe:Ferpe_0257 or cdc:CD196_3217 or cdc:CD196_2817 or cdc:CD196_2537 | -
3-Mercaptopyruvate:cyanide sulfurtransferase | Sulfite + Mercaptopyruvate ⇌ Pyruvate + H2S2O3 | cytosol | 2.8.1.2 | cdf:CD630_15350 | -
Beta-cystathionase | (2R)-2-azaniumyl-4-{[(2R)-2-azaniumyl-2-carboxylatoethyl]sulfanyl}butanoate + H2O → NH3 + Pyruvate + Homocysteine | cytosol | 4.4.1.8 | cdc:CD196_2575 or cdc:CD196_2330 or cdc:CD196_1806 or fpe:Ferpe_0257 or cdc:CD196_3217 or cdc:CD196_2817 or cdc:CD196_2537 | -
3-Mercaptolactate:NAD+ oxidoreductase | 3-Mercaptolactate + NAD ⇌ Mercaptopyruvate + NADH + H+ | cytosol | 1.1.1.27 | cdc:CD196_2027 | -
Serine Acetyltransferase | Acetyl-CoA + L-Serine ⇌ O-Acetyl-L-serine + CoA | cytosol | 2.3.1.30 | cdf:CD630_15950 or bsym:CIT39_05030 | -
Cysteine Synthase | H2S + O-Acetyl-L-serine → Acetate + L-Cysteine | cytosol | 2.5.1.47, 2.5.1.65 | cdf:CD630_16650 or cdf:CD630_15940 or pfla:Pflav_073950 | -
L-Cysteine Hydrogen-Sulfide-Lyase (Deaminating; Pyruvate-Forming) | L-Cysteine + H2O → H2S + NH3 + Pyruvate + H+ | cytosol | 4.1.99.1, 4.4.1.1, 4.4.1.28 | cdc:CD196_2575 or cdc:CD196_2330 or cdc:CD196_1806 or fpe:Ferpe_0257 or mvu:Metvu_0638 or cdc:CD196_3217 or cdc:CD196_2817 or cdc:CD196_2537 | -
3-Sulfino-L-alanine 4-carboxy-lyase | 3-Sulfinoalanine + H+ ⇌ Sulfur dioxide + L-Alanine | cytosol | 4.1.1.12 | cdc:CD196_2360 | -

Genes: cdf:CD630_18260, prg:RB151_009590, cdf:CD630_32220, cdc:CD196_2447, cdc:CD196_2575, cdc:CD196_2330, cdc:CD196_1806, fpe:Ferpe_0257, mvu:Metvu_0638, cdc:CD196_3217, cdc:CD196_2817, cdc:CD196_2537, cdc:CD196_2027, cdc:CD196_3388, eel:EUBELI_01383, cdf:CD630_15350, cdf:CD630_15950, bsym:CIT39_05030, cdf:CD630_16650, cdf:CD630_15940, pfla:Pflav_073950, pdc:CDIF630_03092, cdf:CD630_01070, cdf:CD630_13390, cdf:CD630_18250, cdf:CD630_08900, rto:RTO_14860, bgx:ESN35_06080, kan:IMCC3317_00230, dsw:QR90_05065, cdc:CD196_2360, cdf:CD630_35980, cdf:CD630_01300, cbi:CLJ_B0032, cdf:CD630_35770, cdc:CD196_3369, cdf:CD630_08890, mdv:C5Q96_00430, cdc:CD196_2223